One subsystem of AGORA2 Enterococcus faecalis T18, a genome-scale metabolic model of Enterococcus faecalis T18, version 2.01: 3 reactions.

1. Beta-2-1 fructan degradation, extracellular, EC 3.2.1.65
   2 H2O + Kestose (2 fru, 1 glc inulin-type fructo-oligosaccharide) → 2 D-Fructose + D-glucose  (extracellular space)

2. Beta-2-1 fructan degradation, extracellular, EC 3.2.1.65
   4 H2O + Kestopentaose (4 fru, 1 glc inulin-type fructo-oligosaccharide) → 4 D-Fructose + D-glucose  (extracellular space)

3. Beta-2-1 fructan degradation, extracellular, EC 3.2.1.65
   3 H2O + Kestotetraose (3 fru, 1 glc inulin-type fructo-oligosaccharide) → 3 D-Fructose + D-glucose  (extracellular space)

Subsystem: Plant polysaccharide degradation